Lysine biosynthesis in Methylotenera sp. (strain 301)
Subsystem of Path2Models BMID000000141531, a genome-scale metabolic model of Methylotenera sp. (strain 301). It holds 15 reactions and 23 genes.
The model assigns no subsystems; reactions are grouped by the KEGG pathway of their KEGG reaction, so a group may be only a fragment of its pathway. Arrows are two-way because the pipeline did not curate directions.

1. ATP:L-aspartate 4-phosphotransferase (MNXR861_i), EC 2.7.2.4
   ATP + L-aspartate(1-) <-> 4-phosphonato-L-aspartic acid(2-) + ADP  (intracellular)
   Genes: M301_2188 or MetaCyc_GHRP_1582_MONOMER or MetaCyc_GHRP_2234_MONOMER
   KEGG R00480

2. L-Aspartate-4-semialdehyde:NADP+ oxidoreductase (phosphorylating) (MNXR832_i), EC 1.2.1.11
   H(+) + 4-phosphonato-L-aspartic acid(2-) + NADPH <-> L-aspartate 4-semialdehyde + NADP(+) + phosphate  (intracellular)
   Genes: M301_1173 or MetaCyc_GHRP_1206_MONOMER
   KEGG R02291

3. L-Homoserine:NAD+ oxidoreductase (MNXR3044_i), EC 1.1.1.3
   H(+) + NADH(2-) + L-aspartate 4-semialdehyde <-> L-homoserine zwitterion + NAD(+)  (intracellular)
   Genes: M301_1100
   KEGG R01773

4. L-homoserine:NADP+ oxidoreductase (MNXR3045_i), EC 1.1.1.3
   H(+) + L-aspartate 4-semialdehyde + NADPH <-> L-homoserine zwitterion + NADP(+)  (intracellular)
   Genes: M301_1100 or MetaCyc_GHRP_1132_MONOMER
   KEGG R01775

5. 2,3,4,5-Tetrahydrodipicolinate:NADP+ oxidoreductase (MNXR1556_i), EC 1.3.1.26
   H(+) + NADPH + (S)-2,3-dihydrodipicolinate <-> (S)-2,3,4,5-tetrahydrodipicolinate(2-) + NADP(+)  (intracellular)
   Genes: M301_2003
   KEGG R04199

6. 2,3,4,5-Tetrahydrodipicolinate:NAD+ oxidoreductase (MNXR15595_i), EC 1.3.1.26
   H(+) + NADH(2-) + (S)-2,3-dihydrodipicolinate <-> (S)-2,3,4,5-tetrahydrodipicolinate(2-) + NAD(+)  (intracellular)
   Genes: M301_2003
   KEGG R04198

7. Succinyl-CoA:2,3,4,5-tetrahydropyridine-2,6-dicarboxylate N-succinyltransferase (MNXR5036_i), EC 2.3.1.117
   H2O + (S)-2,3,4,5-tetrahydrodipicolinate(2-) + succinyl-CoA(5-) <-> CoA + L-2-succinylamino-6-oxoheptanedioate(3-)  (intracellular)
   Genes: M301_0827
   KEGG R04365

8. N-Succinyl-L-2,6-diaminoheptanedioate:2-oxoglutarate amino-transferase (MNXR32377_i), EC 2.6.1.17
   L-2-succinylamino-6-oxoheptanedioate(3-) + L-glutamate <-> N-(3-carboxylatopropionyl)-LL-2,6-diaminopimelate(2-) + 2-oxoglutarate  (intracellular)
   Genes: M301_1484 or MetaCyc_GHRP_1522_MONOMER
   KEGG R04475

9. N-Succinyl-LL-2,6-diaminoheptanedioate amidohydrolase (MNXR4792_i), EC 3.5.1.18
   succinate(2-) + (2S,6S)-2,6-diaminopimelic acid dizwitterion <-> N-(3-carboxylatopropionyl)-LL-2,6-diaminopimelate(2-) + H2O  (intracellular)
   Genes: M301_0824 or MetaCyc_GHRP_853_MONOMER
   KEGG R02734

10. R04336 (MNXR15641_i), EC 3.5.99.-
   H(+) + H2O + (S)-2,3,4,5-tetrahydrodipicolinate(2-) <-> (S)-2-amino-6-oxopimelate  (intracellular)
   KEGG R04336

11. L-aspartate-4-semialdehyde hydro-lyase [adding pyruvate and cyclizing; (2S,4S)-4-hydroxy-2,3,4,5-tetrahydrodipicolinate-forming] (MNXR61396_i), EC 4.3.3.-, 4.3.3.7
   pyruvate + L-aspartate 4-semialdehyde <-> H(+) + H2O + (4S)-4-hydroxy-2,3,4,5-tetrahydro-(2S)-dipicolinate  (intracellular)
   Genes: M301_2372 or MetaCyc_GHRP_2423_MONOMER
   KEGG R10147

12. UDP-N-acetylmuramoyl-L-alanyl-D-glutamyl-meso-2,6-diaminoheptanedioate:D-alanyl-D-alanine ligase(ADP-forming) (MNXR5251_i), EC 6.3.2.10, 6.3.2.15
   H(+) + UDP-N-acetylmuramoyl-L-alanyl-D-glutamyl-6-carboxy-L-lysyl-D-alanyl-D-alanine + ADP + phosphate <-> UDP-N-acetylmuramoyl-L-alanyl-D-gamma-glutamyl-meso-2,6-diaminoheptanedioate(4-) + ATP + D-alanyl-D-alanine  (intracellular)
   Genes: M301_2426 or MetaCyc_GHRP_2477_MONOMER
   KEGG R04617

13. UDP-N-acetylmuramoyl-L-alanyl-D-glutamate:(L)-meso-2,6-diaminoheptanedioate gamma-ligase (ADP-forming) (MNXR5186_i), EC 6.3.2.13
   H(+) + UDP-N-acetylmuramoyl-L-alanyl-D-gamma-glutamyl-meso-2,6-diaminoheptanedioate(4-) + ADP + phosphate <-> ATP + meso-2,6-diaminopimelic acid dizwitterion + UDP-N-acetylmuramoyl-L-alanyl-D-glutamate(4-)  (intracellular)
   Genes: M301_2427 or MetaCyc_GHRP_2478_MONOMER
   KEGG R02788

14. LL-2,6-Diaminoheptanedioate 2-epimerase (MNXR1432_i), EC 5.1.1.7
   (2S,6S)-2,6-diaminopimelic acid dizwitterion <-> meso-2,6-diaminopimelic acid dizwitterion  (intracellular)
   Genes: M301_0201 or MetaCyc_GHRP_215_MONOMER
   KEGG R02735

15. meso-2,6-diaminoheptanedioate carboxy-lyase (L-lysine-forming) (MNXR1430_i), EC 4.1.1.20
   H(+) + meso-2,6-diaminopimelic acid dizwitterion <-> CO(2) + L-lysinium(1+)  (intracellular)
   Genes: M301_2622 or MetaCyc_GHRP_2675_MONOMER
   KEGG R00451

Genes: M301_2188, MetaCyc_GHRP_1582_MONOMER, MetaCyc_GHRP_2234_MONOMER, M301_1173, MetaCyc_GHRP_1206_MONOMER, M301_1100, MetaCyc_GHRP_1132_MONOMER, M301_2426, MetaCyc_GHRP_2477_MONOMER, M301_2372, MetaCyc_GHRP_2423_MONOMER, M301_2003, M301_0827, M301_1484, MetaCyc_GHRP_1522_MONOMER, M301_0824, MetaCyc_GHRP_853_MONOMER, M301_0201, MetaCyc_GHRP_215_MONOMER, M301_2622, MetaCyc_GHRP_2675_MONOMER, M301_2427, MetaCyc_GHRP_2478_MONOMER